Alistipes putredinis DSM 17216 (cgj-tang/MAMBO_MCMC_run): Exchange and demand reactions
Organism: Alistipes putredinis DSM 17216
81 reactions.

Boundary reactions, extracellular, both ways: meso-2,6-Diaminoheptanedioate; 4-hydroxybenzoate; acetate; Adenosine; L-alanine; L-argininium(1+); L-asparagine; calcium(2+); Citrate; Chloride; Co2+; Cu2+; L-cysteine; Cytidine; 2-deoxyadenosine; Deoxycytidine; Deoxyguanosine; Fe2+; Fe3+; Folate; L-glutamate(1-); Glycine; Glycerol; Guanosine; Oxidized glutathione; proton; Hydrogen; Water; Hexadecanoate (n-C16:0); L-histidine; L-isoleucine; Indole; potassium; lanosterol; L-leucine; L-lysinium(1+); L-methionine; magnesium; Mn2+; Menaquinone 7; Sodium; Nicotinate; octadecanoate (n-C18:0); octadecenoate (n-C18:1); L-phenylalanine; Protoheme; hydrogenphosphate; (R)-Pantothenate; L-proline; Riboflavin; L-serine; Siroheme; sulfate; Spermidine; Thiamin; L-threonine; Thymidine; L-tryptophan; tetradecanoate (n-C14:0); L-tyrosine; Uridine; L-valine; Zinc.
Boundary reactions, cytosol, leaves the system: Produced biomass.
Boundary reactions, extracellular, leaves the system: butyrate; Cadmium; carbon dioxide; chromate; Dextrin; Deoxyinosine; Deoxyuridine; Hg2+; Inosine; Isobutyrate, 2-Methylpropanoate; (R)-lactate; Ammonium; O2; propionate; Diphosphate; Succinate; Urea.